Unassigned in Salmonella enterica subsp enterica serovar Mbandaka str 2009K 0807
Subsystem of AGORA2 Salmonella enterica subsp enterica serovar Mbandaka str 2009K 0807, a genome-scale metabolic model of Salmonella enterica subsp enterica serovar Mbandaka str 2009K 0807, version 2.01. It holds 6 reactions and 20 genes.

- H+ + Oxaloacetate → CO2 + Pyruvate in the cytosol. Oxaloacetate Decarboxylase (EC 1.1.1.38, 1.1.1.40, 4.1.1.-, 4.1.1.3), encoded by (SEEM1958_RS16370 or SEEM1958_RS20130 or SEEM1958_RS02565) or (SEEM1958_RS16365 or SEEM1958_RS02570 or SEEM1958_RS20135) or (SEEM1958_RS02575 or SEEM1958_RS16360 or SEEM1958_RS20140).
- ATP + H+ + Propionate → Propinol adenylate + Diphosphate in the cytosol. Propanoate:CoA ligase (AMP-forming) irreversible, encoded by WP_000083883.1 or SEEM1958_RS22520.
- Propinol adenylate + CoA ⇌ AMP + H+ + Propanoyl-CoA in the cytosol. Propinol Adenylate:Coa Ligase (AMP-Forming) Ec:6.2.1.17 Ec:6.2.1.1, encoded by SEEM1958_RS22520 or WP_000083883.1.
- ATP + D-glycerate → 3-Phospho-D-glycerate + ADP + H+ in the cytosol. ATP:(R)-Glycerate 3-Phosphotransferase Ec:2.7.1.31, encoded by (SEEM1958_RS05045 or WP_000706331.1 or SEEM1958_RS17560 or WP_000706477.1 or SEEM1958_RS07140) or (WP_023219126.1 or SEEM1958_RS07425 or SEEM1958_RS13275).
- Isocitrate + NADP+ ⇌ oxalatosuccinate(3-) + H+ + NADPH in the cytosol. Isocitrate:NADP+ Oxidoreductase (Decarboxylating) Ec:1.1.1.42, encoded by SEEM1958_RS14405.
- oxalatosuccinate(3-) + H+ → 2-Oxoglutarate + CO2 in the cytosol. Oxalosuccinate:NADP+ Oxidoreductase (Decarboxylating) Ec:1.1.1.42, encoded by SEEM1958_RS14405.